One subsystem of 817.86 (emmamglass/PATHGENN), a genome-scale metabolic model of Bacteroides fragilis: 3 reactions and 3 genes.
The model file names no subsystems; reactions are grouped by the subsystem or pathway that their identifiers have in BiGG, VMH, KEGG or MetaCyc, so a group may be only a fragment of its pathway.
Identifiers like dml:Dmul_11600 are KEGG genes, often of other species, which seem to stand in for this genome's matching genes.

1. Acyl-Coa Oxidase, EC 1.3.3.6
   Myristoyl-CoA + O2 => H2O2 + (2E)-Tetradecenoyl-CoA  (cytosol)
   Genes: dml:Dmul_11600 or lbj:LBJ_1648

2. Acyl-Coa Oxidase, EC 1.3.3.6
   O2 + Palmitoyl-CoA => (2E)-Hexadecenoyl-CoA + H2O2  (cytosol)
   Genes: dml:Dmul_11600 or lbj:LBJ_1648

3. Acyl-Coa Oxidase, EC 1.3.3.6
   Hexanoyl-CoA + O2 => (2E)-Hexenoyl-CoA + H2O2  (cytosol)
   Genes: dml:Dmul_11600 or ctc:CTC_01387 or lbj:LBJ_1648

Genes: dml:Dmul_11600, lbj:LBJ_1648, ctc:CTC_01387

Subsystem: fatty acid beta-oxidation II (peroxisome)